One subsystem of Model Exported from COBRA Toolbox (sybirg/S12_gem), a genome-scale metabolic model of an organism or community that the file does not name: 6 reactions and 7 genes.

1. anthranilate synthase
   chorismate + L-glutamine ⇌ anthranilate + L-glutamate + H+ + pyruvate  (unknownCompartment1)
   Genes: RPPX_RS07165 or RPPX_RS07170 or RPPX_RS07180

2. anthranilate phosphoribosyl transferase;anthranilate phosphoribosyltransferase
   N-(5-phosphoribosyl)-anthranilate + diphosphate ⇌ anthranilate + 5-phospho-alpha-D-ribose 1-diphosphate  (unknownCompartment1)
   Genes: RPPX_RS07165

3. phosphoribosylanthranilate isomerase
   N-(5-phosphoribosyl)-anthranilate → 1-(o-carboxyphenylamino)-1'-deoxyribulose 5'-phosphate  (unknownCompartment1)
   Genes: RPPX_RS07160 or RPPX_RS17215

4. indole-3-glycerol phosphate synthase
   1-(o-carboxyphenylamino)-1'-deoxyribulose 5'-phosphate + H+ → CO2 + (1S,2R)-1-C-(indol-3-yl)glycerol 3-phosphate + H2O  (unknownCompartment1)
   Genes: RPPX_RS07160

5. Indole-3-glycerol phosphate lyase;;indoleglycerol phosphate aldolase;indole-3-glycerol phosphate lyase
   (1S,2R)-1-C-(indol-3-yl)glycerol 3-phosphate ⇌ D-glyceraldehyde 3-phosphate + indole  (unknownCompartment1)
   Genes: RPPX_RS08965

6. tryptophan synthase;tryptophan synthase beta subunit dimer
   indole + L-serine → L-tryptophan + H2O  (unknownCompartment1)
   Genes: RPPX_RS08960

Genes: RPPX_RS07160, RPPX_RS08960, RPPX_RS08965, RPPX_RS07165, RPPX_RS07170, RPPX_RS07180, RPPX_RS17215

Subsystem: L-tryptophan biosynthesis